AGORA2 Campylobacter coli 202 04: Vitamin B6 metabolism
Organism: Campylobacter coli 202 04
13 reactions and 13 genes.

1. Erythrose 4-phosphate dehydrogenase (E4PD), EC 1.2.1.72
   D-Erythrose 4-phosphate + Water + Nicotinamide adenine dinucleotide ⇌ 4-Phospho-D-erythronate + 2 proton + Nicotinamide adenine dinucleotide - reduced  (cytosol)
   Genes: 887299.3.71.peg

2. Erythronate 4-phosphate (4per) dehydrogenase (PERD), EC 1.1.1.290
   4-Phospho-D-erythronate + Nicotinamide adenine dinucleotide ⇌ proton + Nicotinamide adenine dinucleotide - reduced + 2-Oxo-3-hydroxy-4-phosphobutanoate  (cytosol)
   Genes: 887299.3.944_4.peg

3. O-Phospho-4-hydroxy-L-threonine:2-oxoglutarate aminotransferase (OHPBAT), EC 2.6.1.52
   L-glutamate + 2-Oxo-3-hydroxy-4-phosphobutanoate ⇌ 2-Oxoglutarate + O-Phospho-4-hydroxy-L-threonine  (cytosol)
   Genes: 887299.3.418.peg

4. 4-Hydroxy-L-threonine synthase (4HTHRS), EC 4.2.3.1
   Water + O-Phospho-4-hydroxy-L-threonine → 4-Hydroxy-L-threonine + hydrogenphosphate  (cytosol)
   Genes: CCO69_RS00305 or thrC

5. NAD-dependent threonine 4-phosphate dehydrogenase (PHTHRDH), EC 1.1.1.262
   Nicotinamide adenine dinucleotide + O-Phospho-4-hydroxy-L-threonine ⇌ 2-Amino-3-oxo-4-phosphonooxybutyrate + proton + Nicotinamide adenine dinucleotide - reduced  (cytosol)
   Genes: 887299.3.1310_6.peg

6. 4-hydroxythreonine-4-phosphate dehydrogenase (AMOPBHL), EC 1.1.1.262
   2-Amino-3-oxo-4-phosphonooxybutyrate + proton → 3-Amino-2-oxopropyl phosphate + Carbon dioxide  (cytosol)
   Genes: pdxA or CCO69_RS02165

7. pyridoxine 5-phosphate synthase (PDX5PSYN), EC 2.6.99.2
   3-Amino-2-oxopropyl phosphate + 1-deoxy-D-xylulose 5-phosphate → 2 Water + proton + Pyridoxine 5-phosphate + hydrogenphosphate  (cytosol)
   Genes: 887299.3.1309.peg

8. pyridoxine 5-phosphate oxidase (anaerboic (PDX5PO2), EC 1.4.3.5
   Nicotinamide adenine dinucleotide + Pyridoxine 5-phosphate → proton + Nicotinamide adenine dinucleotide - reduced + Pyridoxal 5-phosphate  (cytosol)

9. 4-(phosphonooxy)threonine:NAD oxidoreductase (POTOR)
   Nicotinamide adenine dinucleotide + O-Phospho-4-hydroxy-L-threonine ⇌ 3-Amino-2-oxopropyl phosphate + Carbon dioxide + Nicotinamide adenine dinucleotide - reduced  (cytosol)
   Genes: CCO69_RS02165 or pdxA

10. Pyridoxamine Kinase (PYDAMK), EC 2.7.1.35
   ATP + Pyridoxamine → ADP + proton + Pyridoxamine 5-phosphate  (cytosol)
   Genes: thrB or CCO69_RS00815

11. Pyridoxamine 5-Phosphate Oxidase (PYAM5POr), EC 1.4.3.5
   Water + O2 + Pyridoxamine 5-phosphate → Hydrogen peroxide + Ammonium + Pyridoxal 5-phosphate  (cytosol)
   Genes: FOC43_RS05270 or WP_002822386.1

12. Pyridoxal Kinase (PYDXK), EC 2.7.1.35
   ATP + Pyridoxal → ADP + proton + Pyridoxal 5-phosphate  (cytosol)
   Genes: thrB or CCO69_RS00815

13. Pyridoxine Kinase (PYDXNK), EC 2.7.1.35
   ATP + Pyridoxine → ADP + proton + Pyridoxine 5-phosphate  (cytosol)
   Genes: thrB or CCO69_RS00815